Propanoate metabolism in Clostridium jeddahitimonense
Subsystem of 1499684.0 (lanl/friendlyNets), a genome-scale metabolic model of Clostridium jeddahitimonense. It holds 6 reactions and 9 genes.
The model file names no subsystems; reactions are grouped by the subsystem or pathway that their identifiers have in BiGG, VMH, KEGG or MetaCyc, so a group may be only a fragment of its pathway.

- D-methylmalonyl-CoA + H+ -> Propionyl-CoA + CO2 in the cytosol. (S)-methylmalonyl-CoA carboxy-lyase (propanoyl-CoA-forming) (EC 4.1.1.41, 4.1.1.94, 7.2.4.3), encoded by WP_118468732.1 or WP_022360208.1.
- CoA + 2-Oxobutyrate <-> Formate + Propionyl-CoA in the cytosol. propanoyl-CoA:formate C-propanoyltransferase (EC 2.3.1.-, 2.3.1.54), encoded by WP_107001103.1 or WP_270807912.1 or WP_117796067.1.
- Phosphate + Propionyl-CoA <-> Propionyl phosphate + CoA in the cytosol. propanoyl-CoA:phosphate propanoyltransferase (EC 2.3.1.-, 2.3.1.222, 2.3.1.8), encoded by WP_117795259.1.
- Glycerone-phosphate -> 2-Oxopropanal + Phosphate in the cytosol. glycerone-phosphate phosphate-lyase (methylglyoxal-forming) (EC 4.2.3.3), encoded by WP_117796860.1 or WP_022359519.1.
- NADPH + H+ + 2-Oxopropanal <-> Acetol + NADP in the cytosol. aldose reductase (methylglyoxal) (EC 1.1.1.-), encoded by WP_270808260.1.
- CoA + 2-Oxobutyrate + 2 Oxidizedferredoxin -> CO2 + H+ + Propionyl-CoA + 2 Reducedferredoxin in the cytosol. 2-oxobutanoate:ferredoxin 2-oxidoreductase (CoA-propanoylating) (EC 1.2.7.1, 1.2.7.2), no gene assigned.

Genes: WP_118468732.1, WP_022360208.1, WP_107001103.1, WP_270807912.1, WP_117796067.1, WP_117796860.1, WP_022359519.1, WP_117795259.1, WP_270808260.1